Cardiolipin Biosynthesis CL(12:0/12:0/18:0/24:1(11Z)) (PW006011)

Organism: Saccharomyces cerevisiae S288C
Source: YMDB

Reactions of these enzymes among the pathway's metabolites:
1. PA(12:0/12:0) + Hydrogen Ion + Cytidine triphosphate => Pyrophosphate + CDP-DG(12:0/12:0); enzyme: Phosphatidate cytidylyltransferase (CDS1), Phosphatidate cytidylyltransferase, mitochondrial (TAM41)
2. CDP-DG(12:0/12:0) + Glycerol 3-phosphate => PGP(12:0/12:0) + Hydrogen Ion + Cytidine monophosphate; enzyme: CDP-diacylglycerol--glycerol-3-phosphate 3-phosphatidyltransferase (PGS1)
3. PGP(12:0/12:0) + Water => Phosphate + PG(12:0/12:0); enzyme: Phosphatidylglycerophosphatase GEP4, mitochondrial (GEP4)
4. PG(12:0/12:0) + CDP-DG(18:0/24:1(11Z)) => Cytidine monophosphate + Hydrogen Ion + CL(12:0/12:0/18:0/24:1(11Z)); enzyme: Cardiolipin synthase (CRD1)
5. CL(12:0/12:0/18:0/24:1(11Z)) => 1-MLCL(0:0/12:0/12:0/18:0); enzyme: Cld1p (N1P9W4)
6. 2-MLCL(12:0/12:0/18:0/0:0) => CL(12:0/12:0/18:0/24:1(11Z)); enzyme: Taz1p (N1NWI7)

Proteins:
Probable 1-acyl-sn-glycerol-3-phosphate acyltransferase (SLC1, YDL052C, P33333); Glycerol-3-phosphate O-acyltransferase 1 (GPT1, YBL011W, P32784); Glycerol-3-phosphate O-acyltransferase 2 (GPT2, YKR067W, P36148); Lysophospholipid acyltransferase (ALE1, YOR175C, Q08548); CDP-diacylglycerol--glycerol-3-phosphate 3-phosphatidyltransferase (PGS1, YCL004W, P25578); Phosphatidate cytidylyltransferase (CDS1, YBR029C, P38221); Cardiolipin synthase (CRD1, YDL142C, Q07560); Lipase 5 (TGL5, YOR081C, Q12043); Lipase 4 (TGL4, YKR089C, P36165); Phosphatidylglycerophosphatase GEP4, mitochondrial (GEP4, YHR100C, P38812); Taz1p (N1NWI7); Cld1p (N1P9W4); Mitochondrial distribution and morphology protein 35 (MDM35, YKL053C-A, O60200); Mitochondrial distribution and morphology protein 10 (MDM10, YAL010C, P18409); Maintenance of mitochondrial morphology protein 1 (MMM1, YLL006W, P41800); Mitochondrial distribution and morphology protein 34 (MDM34, YGL219C, P53083); Phosphatidate cytidylyltransferase, mitochondrial (TAM41, YGR046W, P53230); Protein UPS1, mitochondrial (UPS1, YLR193C, Q05776); Lysophosphatidic acid:oleoyl-CoA acyltransferase 1 (LOA1, YPR139C, Q06508); Mitochondrial distribution and morphology protein 12 (MDM12, YOL009C, Q92328)

Metabolites:
Coenzyme A; Glycerol 3-phosphate; Pyrophosphate; LPA(16:0/0:0); Cytidine triphosphate; Palmityl-CoA; Dihydroxyacetone phosphate; Cytidine monophosphate; NADPH; NADP; hexadec-2-enoyl-CoA; palmitoyl-CoA; hydron; water; phosphate; PA(16:0/16:1(9Z)); CL(12:0/12:0/18:0/24:1(11Z)); 1-MLCL(0:0/12:0/12:0/18:0); 2-MLCL(12:0/12:0/18:0/0:0); CDP-DG(12:0/12:0); CDP-DG(18:0/24:1(11Z)); PA(12:0/12:0); PG(12:0/12:0); Glycerone phosphate; PGP(12:0/12:0)